Methane metabolism in an organism or community that the file does not name
Subsystem of model_Cauris2020 (icakin/Candidas), a genome-scale metabolic model of an organism or community that the file does not name. It holds 22 reactions and 21 genes.

1. 2-Phospho-D-glycerate <=> Phosphoenolpyruvate + H2O (R00658__cyto), EC 4.2.1.11
   C00631_2-Phospho-D-glycerate <-> C00074_Phosphoenolpyruvate + C00001  (cytoplasmic)
   Genes: XP_025335431.1
   KEGG R00658

2. S-Formylglutathione + H2O => Formate + Glutathione (R00527__cyto), EC 3.1.2.12
   C01031_S-Formylglutathione + C00001 -> C00058_Formate + C00051_Glutathione  (cytoplasmic)
   Genes: XP_025335263.1
   KEGG R00527

3. Glutathione + Formaldehyde => S-(Hydroxymethyl)glutathione (R06982__cyto), EC 4.4.1.22
   C00051_Glutathione + C00067_Formaldehyde -> C14180_S-(Hydroxymethyl)glutathione  (cytoplasmic)
   KEGG R06982

4. S-(Hydroxymethyl)glutathione + NAD+ => S-Formylglutathione + NADH + H+ (R06983__cyto), EC 1.1.1.284
   C14180_S-(Hydroxymethyl)glutathione + C00003_NAD+ -> C00004_NADH + C01031_S-Formylglutathione + C00080_H+  (cytoplasmic)
   Genes: XP_025338626.1
   KEGG R06983

5. NAD+ + (S)-Malate <=> NADH + Oxaloacetate + H+ (R00342__cyto), EC 1.1.1.37, 1.1.1.299
   C00003_NAD+ + C00149_(S)-Malate <-> C00036_Oxaloacetate + C00004_NADH + C00080_H+  (cytoplasmic)
   Genes: XP_025337734.1
   KEGG R00342

6. (2R)-3-Sulfolactate + NAD+ <=> 3-Sulfopyruvate + NADH + H+ (R07136__cyto), EC 1.1.1.37, 1.1.1.337
   C11537_(2R)-3-Sulfolactate + C00003_NAD+ <-> C00004_NADH + C05528_3-Sulfopyruvate + C00080_H+  (cytoplasmic)
   Genes: XP_025337734.1
   KEGG R07136

7. 3-Phospho-D-glycerate + NAD+ <=> 3-Phosphonooxypyruvate + NADH + H+ (R01513__cyto), EC 1.1.1.95
   C00003_NAD+ + C00197_3-Phospho-D-glycerate <-> C03232_3-Phosphonooxypyruvate + C00004_NADH + C00080_H+  (cytoplasmic)
   Genes: XP_025336801.1
   KEGG R01513

8. D-Glycerate + NAD+ <=> Hydroxypyruvate + NADH + H+ (R01388__cyto), EC 1.1.1.29, 1.1.1.26
   C00003_NAD+ + C00258_D-Glycerate <-> C00004_NADH + C00168_Hydroxypyruvate + C00080_H+  (cytoplasmic)
   Genes: XP_025338347.1 or XP_025338697.1 or XP_025339066.1 or XP_025339087.1
   KEGG R01388

9. O-Phospho-L-serine + 2-Oxoglutarate <=> 3-Phosphonooxypyruvate + L-Glutamate (R04173__cyto), EC 2.6.1.52
   C01005_O-Phospho-L-serine + C00026_2-Oxoglutarate <-> C03232_3-Phosphonooxypyruvate + C00025_L-Glutamate  (cytoplasmic)
   Genes: XP_025338970.1
   KEGG R04173

10. Formate + NAD+ => H+ + CO2 + NADH (R00519__cyto), EC 1.17.1.9
   C00058_Formate + C00003_NAD+ -> C00004_NADH + C00080_H+ + C00011  (cytoplasmic)
   Genes: XP_025338552.1
   KEGG R00519

11. O-Phospho-L-serine + H2O => L-Serine + Orthophosphate (R00582__cyto), EC 3.1.3.3
   C01005_O-Phospho-L-serine + C00001 -> C00065_L-Serine + C00009_Orthophosphate  (cytoplasmic)
   Genes: XP_025338986.1
   KEGG R00582

12. L-Serine + 5,6,7,8-Tetrahydromethanopterin <=> 5,10-Methylenetetrahydromethanopterin + Glycine + H2O (R09099__cyto), EC 2.1.2.1
   C01217_5,6,7,8-Tetrahydromethanopterin + C00065_L-Serine <-> C04377_5,10-Methylenetetrahydromethanopterin + C00037_Glycine + C00001  (cytoplasmic)
   Genes: XP_025337057.1 or XP_025337781.1
   KEGG R09099

13. 5,10-Methylenetetrahydrofolate + Glycine + H2O <=> Tetrahydrofolate + L-Serine (R00945__cyto), EC 2.1.2.1
   C00037_Glycine + C00143_5,10-Methylenetetrahydrofolate + C00001 <-> C00101_Tetrahydrofolate + C00065_L-Serine  (cytoplasmic)
   Genes: XP_025337057.1 or XP_025337781.1
   KEGG R00945

14. D-Fructose 1,6-bisphosphate + H2O => D-Fructose 6-phosphate + Orthophosphate (R00762__cyto), EC 3.1.3.11
   C00354_D-Fructose 1,6-bisphosphate + C00001 -> C00009_Orthophosphate + C00085_D-Fructose 6-phosphate  (cytoplasmic)
   Genes: XP_025337001.1
   KEGG R00762

15. ATP + D-Fructose 6-phosphate => ADP + D-Fructose 1,6-bisphosphate (R00756__cyto), EC 1.14.14.30
   C00002_ATP + C00085_D-Fructose 6-phosphate -> C00008_ADP + C00354_D-Fructose 1,6-bisphosphate  (cytoplasmic)
   Genes: XP_025336737.1 or XP_025339426.1
   KEGG R00756

16. D-Fructose 1,6-bisphosphate <=> Glycerone phosphate + D-Glyceraldehyde 3-phosphate (R01068__cyto), EC 4.1.2.13
   C00354_D-Fructose 1,6-bisphosphate <-> C00111_Glycerone phosphate + C00118_D-Glyceraldehyde 3-phosphate  (cytoplasmic)
   Genes: XP_025337072.1
   KEGG R01068

17. NAD+ + (S)-Malate <=> NADH + Oxaloacetate + H+ (R00342__mito), EC 1.1.1.37
   C00149_(S)-Malate + C00003_NAD+ <-> C00080_H+ + C00036_Oxaloacetate + C00004_NADH  (mitochondria)
   Genes: XP_025337734.1
   KEGG R00342

18. NAD+ + (S)-Malate <=> NADH + Oxaloacetate + H+ (R00342__pero), EC 1.1.1.37
   C00003_NAD+ + C00149_(S)-Malate <-> C00036_Oxaloacetate + C00004_NADH + C00080_H+  (peroxisome)
   Genes: XP_025337734.1
   KEGG R00342

19. ATP + Glycerone => ADP + Glycerone phosphate (R01011__mito), EC 2.7.1.29
   C00184_Glycerone + C00002_ATP -> C00008_ADP + C00111_Glycerone phosphate  (mitochondria)
   Genes: XP_025336550.1
   KEGG R01011

20. ATP + Glycerone => ADP + Glycerone phosphate (R01011__cyto), EC 2.7.1.29
   C00184_Glycerone + C00002_ATP -> C00008_ADP + C00111_Glycerone phosphate  (cytoplasmic)
   Genes: XP_025336550.1
   KEGG R01011

21. ATP + Acetate + CoA => AMP + Diphosphate + Acetyl-CoA (R00235__cyto), EC 6.2.1.1
   C00002_ATP + C00010_CoA + C00033_Acetate -> C00024_Acetyl-CoA + C00020_AMP + C00013_Diphosphate  (cytoplasmic)
   Genes: XP_025334488.1 or XP_025339149.1
   KEGG R00235

22. 5,10-Methylenetetrahydrofolate + Glycine + H2O <=> Tetrahydrofolate + L-Serine (R00945__mito), EC 2.1.2.1
   C00037_Glycine + C00001 + C00143_5,10-Methylenetetrahydrofolate <-> C00065_L-Serine + C00101_Tetrahydrofolate  (mitochondria)
   Genes: XP_025337057.1 or XP_025337781.1
   KEGG R00945